De Novo Triacylglycerol Biosynthesis TG(18:1(9Z)/20:2(11Z,14Z)/20:3(5Z,8Z,11Z)) (SMP0090532, PW091552)

Organism: Rattus norvegicus
Category: Metabolic

Steps
1. NADH + Dihydroxyacetone phosphate + Hydrogen Ion => NAD + Glycerol 3-phosphate; catalysed by Glycerol-3-phosphate dehydrogenase [NAD(+)], cytoplasmic (Gpd1l)
2. Oleoyl-CoA + Glycerol 3-phosphate => Coenzyme A + LPA(18:1(9Z)/0:0); catalysed by Glycerol-3-phosphate acyltransferase 2, mitochondrial (Gpat2)
3. Transport: LPA(18:1(9Z)/0:0) [Mitochondrial Outer Membrane] => LPA(18:1(9Z)/0:0) [Endoplasmic Reticulum Membrane]
4. LPA(18:1(9Z)/0:0) + Eicosadienoyl-CoA => Coenzyme A + PA(18:1(9Z)/20:2(11Z,14Z)); catalysed by 1-acylglycerol-3-phosphate O-acyltransferase 1
5. Water + PA(18:1(9Z)/20:2(11Z,14Z)) => DG(18:1(9Z)/20:2(11Z,14Z)/0:0) + Phosphate; catalysed by Lipin 2
6. DG(18:1(9Z)/20:2(11Z,14Z)/0:0) + Meadoyl-CoA => Coenzyme A + TG(18:1(9Z)/20:2(11Z,14Z)/20:3(5Z,8Z,11Z)); catalysed by Diacylglycerol O-acyltransferase (Dgat1)

Linked pathways
Glycolysis via Dihydroxyacetone phosphate

Proteins
Glycerol-3-phosphate dehydrogenase [NAD(+)] (Gpd1l, D3ZAP9); Glycerol-3-phosphate acyltransferase 2, mitochondrial (Gpat2, D3ZI76); 1-acylglycerol-3-phosphate O-acyltransferase 1; Lipin 2; Diacylglycerol O-acyltransferase 1 (Dgat1, Q9ERM3)

Metabolites
Coenzyme A; DG(18:1(9Z)/20:2(11Z,14Z)/0:0); Dihydroxyacetone phosphate; Eicosadienoyl-CoA; Glycerol 3-phosphate; Hydrogen Ion; LPA(18:1(9Z)/0:0); Meadoyl-CoA; NAD; NADH; Oleoyl-CoA; PA(18:1(9Z)/20:2(11Z,14Z)); Phosphate; TG(18:1(9Z)/20:2(11Z,14Z)/20:3(5Z,8Z,11Z)); Water

Summary
A triglyceride (TG, triacylglycerol, TAG, or triacylglyceride) is an ester derived from glycerol and three fatty acids. Triglycerides are the main constituents of body fat in humans and other animals, as well as vegetable fat. They are also present in the blood to enable the bidirectional transference of adipose fat and blood glucose from the liver, and are a major component of human skin oils (Wikipedia). De novo biosynthesis of triglycerides is also known as the phosphatidic acid pathway, and it is mainly associated with the liver and adipose tissue. All membrane-localized enzymes are coloured dark green in the image. First, dihydroxyacetone phosphate (or glycerone phosphate) from glycolysis is used by the cytosolic enzyme glycerol-3-phosphate dehydrogenase [NAD(+)] to synthesize sn-glycerol 3-phosphate. Second, the mitochondrial outer membrane enzyme glycerol-3-phosphate acyltransferase esterifies an acyl-group to the sn-1 position of sn-glycerol 3-phosphate to form 1-acyl-sn-glycerol 3-phosphate (lysophosphatidic acid or LPA). The next three steps are localized to the endoplasmic reticulum membrane. The enzyme 1-acyl-sn-glycerol-3-phosphate acyltransferase converts LPA into phosphatidic acid (1,2-diacyl-sn-glycerol 3-phosphate) by esterifying an acyl-group to the sn-2 position of the glycerol backbone. Next, magnesium-dependent phosphatidate phosphatase catalyzes the conversion of phosphatidic acid into diacylglycerol. Last, the enzyme diacylglycerol O-acyltransferase synthesizes triacylglycerol from diacylglycerol and a fatty acyl-CoA.